A KEGG organism pathway
Organism: Mycobacterium canettii CIPT 140060008 (Prokaryotes > Bacteria > Actinomycetota > Mycobacterium)
Genes are placed on KEGG's reference pathway by orthology. The organism may not use every step.

## Reactions
- Propenoyl-CoA <=> 3-Hydroxypropionyl-CoA. 3-Hydroxypropionyl-CoA <=> Propenoyl-CoA + H2O (R03045, EC 4.2.1.17). Catalysed by enoyl-CoA hydratase: echA (BN44_11186), echA (BN44_20026), echA (BN44_50472), echA (BN44_60535); 3-hydroxyacyl-CoA dehydrogenase / enoyl-CoA hydratase / 3-hydroxybutyryl-CoA epimerase: fadB (BN44_10941).
- 3-Oxopropanoate => Acetyl-CoA. 3-Oxopropanoate + CoA + NAD+ <=> Acetyl-CoA + CO2 + NADH + H+ (R00705, EC 1.2.1.18, 1.2.1.27). Catalysed by malonate-semialdehyde dehydrogenase (acetylating) / methylmalonate-semialdehyde dehydrogenase: mmsA (BN44_10823).
- 3-Oxopropanoate => Acetyl-CoA. 3-Oxopropanoate + CoA + NADP+ <=> Acetyl-CoA + CO2 + NADPH + H+ (R00706, EC 1.2.1.18). Catalysed by malonate-semialdehyde dehydrogenase (acetylating) / methylmalonate-semialdehyde dehydrogenase: mmsA.
- beta-Alanine <=> 3-Oxopropanoate. beta-Alanine + 2-Oxoglutarate <=> 3-Oxopropanoate + L-Glutamate (R00908, EC 2.6.1.19). Catalysed by 4-aminobutyrate aminotransferase / (S)-3-amino-2-methylpropionate transaminase / 5-aminovalerate transaminase: gabT (BN44_60050).
- beta-Alanine => Pantothenate. ATP + (R)-Pantoate + beta-Alanine <=> AMP + Diphosphate + Pantothenate (R02473, EC 6.3.2.1). Catalysed by pantoate--beta-alanine ligase: panC (BN44_110098).
- L-Aspartate => beta-Alanine. L-Aspartate <=> beta-Alanine + CO2 (R00489, EC 4.1.1.11, 4.1.1.15). Catalysed by aspartate 1-decarboxylase: panD (BN44_110097); glutamate decarboxylase: gadB (BN44_80107).
- 3-Aminopropanal => beta-Alanine. 3-Aminopropanal + NAD+ + H2O <=> beta-Alanine + NADH + H+ (R00904, EC 1.2.1.3). Catalysed by aldehyde dehydrogenase (NAD+): BN44_10176, BN44_10257, aldA (BN44_10838).
- 4-Aminobutyraldehyde => 4-Aminobutanoate. 4-Aminobutyraldehyde + NAD+ + H2O <=> 4-Aminobutanoate + NADH + H+ (R02549, EC 1.2.1.3). Catalysed by aldehyde dehydrogenase (NAD+): BN44_10176, BN44_10257, aldA.

Name of this pathway: beta-Alanine metabolism - Mycobacterium canettii CIPT 140060008
KEGG pathway mcq00410
Class: Metabolism > Metabolism of other amino acids
